Aminoacyl-tRNA biosynthesis - Sagittula sp. P11
KEGG pathway sagu00970
Organism: Sagittula sp. P11 (Prokaryotes > Bacteria > Alphaproteobacteria > Sagittula)
Derived from the reference map by orthology, which does not show that the pathway is active here.
Class: Genetic Information Processing > Translation

Reactions:
* L-Tyrosine => L-Tyrosyl-tRNA(Tyr). ATP + L-Tyrosine + tRNA(Tyr) <=> AMP + Diphosphate + L-Tyrosyl-tRNA(Tyr) (R02918, EC 6.1.1.1). Catalysed by tyrosyl-tRNA synthetase: CDO87_00990.
* L-Alanine => L-Alanyl-tRNA. ATP + L-Alanine + tRNA(Ala) <=> AMP + Diphosphate + L-Alanyl-tRNA (R03038, EC 6.1.1.7). Catalysed by alanyl-tRNA synthetase: CDO87_20145.
* L-Arginine => L-Arginyl-tRNA(Arg). ATP + L-Arginine + tRNA(Arg) <=> AMP + Diphosphate + L-Arginyl-tRNA(Arg) (R03646, EC 6.1.1.19). Catalysed by arginyl-tRNA synthetase: CDO87_19985.
* L-Asparaginyl-tRNA(Asn) => L-Aspartyl-tRNA(Asn). L-Asparaginyl-tRNA(Asn) + L-Glutamate + Orthophosphate + ADP <=> L-Aspartyl-tRNA(Asn) + L-Glutamine + ATP + H2O (R04212, EC 6.3.5.6). Catalysed by aspartyl-tRNA(Asn)/glutamyl-tRNA(Gln) amidotransferase subunit A: CDO87_18510, CDO87_01740, CDO87_06265, CDO87_14890; aspartyl-tRNA(Asn)/glutamyl-tRNA(Gln) amidotransferase subunit B: CDO87_18315; aspartyl-tRNA(Asn)/glutamyl-tRNA(Gln) amidotransferase subunit C: CDO87_01745.
* L-Cysteine => L-Cysteinyl-tRNA(Cys). ATP + L-Cysteine + tRNA(Cys) <=> AMP + Diphosphate + L-Cysteinyl-tRNA(Cys) (R03650, EC 6.1.1.16). Catalysed by cysteinyl-tRNA synthetase: CDO87_00410.
* Glutaminyl-tRNA => L-Glutamyl-tRNA(Gln). Glutaminyl-tRNA + L-Glutamate + Orthophosphate + ADP <=> L-Glutamyl-tRNA(Gln) + L-Glutamine + ATP + H2O (R03905, EC 6.3.5.7). Catalysed by aspartyl-tRNA(Asn)/glutamyl-tRNA(Gln) amidotransferase subunit A: CDO87_18510, CDO87_01740, CDO87_06265, CDO87_14890; aspartyl-tRNA(Asn)/glutamyl-tRNA(Gln) amidotransferase subunit B: CDO87_18315; aspartyl-tRNA(Asn)/glutamyl-tRNA(Gln) amidotransferase subunit C: CDO87_01745.
* Glycine => Glycyl-tRNA(Gly). ATP + Glycine + tRNA(Gly) <=> AMP + Diphosphate + Glycyl-tRNA(Gly) (R03654, EC 6.1.1.14). Catalysed by glycyl-tRNA synthetase alpha chain: CDO87_01535; glycyl-tRNA synthetase beta chain: CDO87_01550.
* L-Histidine => L-Histidyl-tRNA(His). ATP + L-Histidine + tRNA(His) <=> AMP + Diphosphate + L-Histidyl-tRNA(His) (R03655, EC 6.1.1.21). Catalysed by histidyl-tRNA synthetase: CDO87_13625.
* L-Isoleucine => L-Isoleucyl-tRNA(Ile). ATP + L-Isoleucine + tRNA(Ile) <=> AMP + Diphosphate + L-Isoleucyl-tRNA(Ile) (R03656, EC 6.1.1.5). Catalysed by isoleucyl-tRNA synthetase: CDO87_14445.
* L-Leucine => L-Leucyl-tRNA. ATP + L-Leucine + tRNA(Leu) <=> AMP + Diphosphate + L-Leucyl-tRNA (R03657, EC 6.1.1.4). Catalysed by leucyl-tRNA synthetase: CDO87_13115.
* L-Lysine => L-Lysyl-tRNA. ATP + L-Lysine + tRNA(Lys) <=> AMP + Diphosphate + L-Lysyl-tRNA (R03658, EC 6.1.1.6). Catalysed by lysyl-tRNA synthetase, class I: CDO87_05265.
* L-Methionine => L-Methionyl-tRNA. ATP + L-Methionine + tRNA(Met) <=> AMP + Diphosphate + L-Methionyl-tRNA (R03659, EC 6.1.1.10). Catalysed by methionyl-tRNA synthetase: CDO87_05935.
* L-Methionyl-tRNA + 10-Formyltetrahydrofolate <=> Tetrahydrofolate + N-Formylmethionyl-tRNA (R03940, EC 2.1.2.9). Catalysed by methionyl-tRNA formyltransferase: CDO87_06340.
* L-Phenylalanine => L-Phenylalanyl-tRNA(Phe). ATP + L-Phenylalanine + tRNA(Phe) <=> AMP + Diphosphate + L-Phenylalanyl-tRNA(Phe) (R03660, EC 6.1.1.20). Catalysed by phenylalanyl-tRNA synthetase alpha chain: CDO87_13170; phenylalanyl-tRNA synthetase beta chain: CDO87_13175.
* L-Proline => L-Prolyl-tRNA(Pro). ATP + L-Proline + tRNA(Pro) <=> AMP + Diphosphate + L-Prolyl-tRNA(Pro) (R03661, EC 6.1.1.15). Catalysed by prolyl-tRNA synthetase: CDO87_01585.
* L-Serine => L-Seryl-tRNA(Ser). ATP + L-Serine + tRNA(Ser) <=> AMP + Diphosphate + L-Seryl-tRNA(Ser) (R03662, EC 6.1.1.11). Catalysed by seryl-tRNA synthetase: CDO87_18400.
* L-Threonine => L-Threonyl-tRNA(Thr). ATP + L-Threonine + tRNA(Thr) <=> AMP + Diphosphate + L-Threonyl-tRNA(Thr) (R03663, EC 6.1.1.3). Catalysed by threonyl-tRNA synthetase: CDO87_02095.
* L-Tryptophan => L-Tryptophanyl-tRNA(Trp). ATP + L-Tryptophan + tRNA(Trp) <=> AMP + Diphosphate + L-Tryptophanyl-tRNA(Trp) (R03664, EC 6.1.1.2). Catalysed by tryptophanyl-tRNA synthetase: trpS (CDO87_08535).
* L-Valine => L-Valyl-tRNA(Val). ATP + L-Valine + tRNA(Val) <=> AMP + Diphosphate + L-Valyl-tRNA(Val) (R03665, EC 6.1.1.9). Catalysed by valyl-tRNA synthetase: CDO87_17340.
* L-Aspartate => L-Aspartyl-tRNA(Asp). tRNA(Asp) + L-Aspartate + ATP <=> L-Aspartyl-tRNA(Asp) + Diphosphate + AMP (R05577, EC 6.1.1.12). Catalysed by aspartyl-tRNA synthetase: CDO87_09075.
* L-Glutamate => L-Glutamyl-tRNA(Glu). tRNA(Glu) + L-Glutamate + ATP <=> L-Glutamyl-tRNA(Glu) + Diphosphate + AMP (R05578, EC 6.1.1.17). Catalysed by glutamyl-tRNA synthetase: CDO87_22015, CDO87_09970.
* L-Serine => L-Seryl-tRNA(Sec). ATP + L-Serine + tRNA(Sec) <=> AMP + Diphosphate + L-Seryl-tRNA(Sec) (R08218, EC 6.1.1.11). Catalysed by seryl-tRNA synthetase: CDO87_18400.

Other genes on the map:
* CDO87_11520: tRNA-Ala [K14218]
* CDO87_13265: tRNA-Ala [K14218]
* CDO87_17510: tRNA-Ala [K14218]
* CDO87_07720: tRNA-Arg [K14219]
* CDO87_11635: tRNA-Arg [K14219]
* CDO87_07015: tRNA-Arg [K14219]
* CDO87_00135: tRNA-Arg [K14219]
* CDO87_21140: tRNA-Asn [K14220]
* CDO87_19630: tRNA-Asp [K14221]
* CDO87_19625: tRNA-Asp [K14221]
* CDO87_15745: tRNA-Cys [K14222]
* CDO87_14700: tRNA-Gln [K14223]
* CDO87_15885: tRNA-Glu [K14224]
* CDO87_15890: tRNA-Glu [K14224]
* CDO87_20090: tRNA-Gly [K14225]
* CDO87_01850: tRNA-Gly [K14225]
* CDO87_01855: tRNA-Gly [K14225]
* CDO87_06100: tRNA-Gly [K14225]
* CDO87_16335: tRNA-His [K14226]
* CDO87_11525: tRNA-Ile [K14227]
* CDO87_17515: tRNA-Ile [K14227]
* CDO87_11450: tRNA-Leu [K14228]
* CDO87_18640: tRNA-Leu [K14228]
* CDO87_01380: tRNA-Leu [K14228]
* CDO87_01425: tRNA-Leu [K14228]
* CDO87_07135: tRNA-Leu [K14228]
* CDO87_07415: tRNA-Lys [K14229]
* CDO87_15895: tRNA-Met [K14230]
* CDO87_21580: tRNA-Met [K14230]
* CDO87_11540: tRNA-Met [K14230]
* CDO87_03115: tRNA-Phe [K14231]
* CDO87_09675: tRNA-Pro [K14232]
* CDO87_20025: tRNA-Pro [K14232]
* CDO87_21490: tRNA-Pro [K14232]
* CDO87_20220: tRNA-Ser [K14233]
* CDO87_12670: tRNA-Ser [K14233]
* CDO87_17375: tRNA-Ser [K14233]
* CDO87_02645: tRNA-Ser [K14233]
* CDO87_03595: tRNA-Thr [K14234]
* CDO87_10725: tRNA-Thr [K14234]
* CDO87_16160: tRNA-Thr [K14234]
* CDO87_08150: tRNA-Trp [K14235]
* CDO87_19070: tRNA-Val [K14237]
* CDO87_19075: tRNA-Val [K14237]
* CDO87_05025: tRNA-Val [K14237]
